A KEGG organism pathway
Organism: Kutzneria albida (Prokaryotes > Bacteria > Actinomycetota > Kutzneria)
The steps and any description are KEGG's general ones. This genome's genes are matched to them by orthology.

[Reaction sequence 1]
1) ADP => dADP. dADP + Thioredoxin disulfide + H2O <=> Thioredoxin + ADP (R02017, EC 1.17.4.1). Catalysed by ribonucleoside-diphosphate reductase alpha chain: KALB_3284, KALB_6652; ribonucleoside-diphosphate reductase beta chain: KALB_3283, KALB_574.
2) dADP <=> dATP. ATP + dADP <=> ADP + dATP (R01137, EC 2.7.4.6). Catalysed by nucleoside-diphosphate kinase: KALB_1596, KALB_690.
3) New starting compound: GDP => dGDP. dGDP + Thioredoxin disulfide + H2O <=> GDP + Thioredoxin (R02019, EC 1.17.4.1). Catalysed by ribonucleoside-diphosphate reductase alpha chain: KALB_3284, KALB_6652; ribonucleoside-diphosphate reductase beta chain: KALB_3283, KALB_574.
4) dGDP <=> dGTP. ATP + dGDP <=> ADP + dGTP (R01857, EC 2.7.4.6). Catalysed by nucleoside-diphosphate kinase: KALB_1596, KALB_690.
5) New starting compound: CDP => dCDP. dCDP + Thioredoxin disulfide + H2O <=> Thioredoxin + CDP (R02024, EC 1.17.4.1). Catalysed by ribonucleoside-diphosphate reductase alpha chain: KALB_3284, KALB_6652; ribonucleoside-diphosphate reductase beta chain: KALB_3283, KALB_574.
6) dCDP <=> dCTP. ATP + dCDP <=> ADP + dCTP (R02326, EC 2.7.4.6). Catalysed by nucleoside-diphosphate kinase: KALB_1596, KALB_690.
7) New starting compound: UDP <=> dUDP. dUDP + Thioredoxin disulfide + H2O <=> Thioredoxin + UDP (R02018, EC 1.17.4.1). Catalysed by ribonucleoside-diphosphate reductase alpha chain: KALB_3284, KALB_6652; ribonucleoside-diphosphate reductase beta chain: KALB_3283, KALB_574.
8) dUDP <=> dUTP. ATP + dUDP <=> ADP + dUTP (R02331, EC 2.7.4.6). Catalysed by nucleoside-diphosphate kinase: KALB_1596, KALB_690.

[Reaction sequence 2]
1) UDP <=> dUDP. Reaction R02018 (KALB_3284, KALB_6652, KALB_3283, KALB_574), as in step 7 of reaction sequence 1.
2) dUDP <=> dUTP. Reaction R02331 (KALB_1596, KALB_690), as in step 8 of reaction sequence 1.
3) dUTP => dUMP. dUTP + H2O <=> dUMP + Diphosphate (R02100, EC 3.6.1.23). Catalysed by dUTP diphosphatase: KALB_6842.
4) dUMP => dTMP. 5,10-Methylenetetrahydrofolate + dUMP + NADPH + H+ <=> Tetrahydrofolate + dTMP + NADP+ (R06613, EC 2.1.1.148). Catalysed by thymidylate synthase (FAD): KALB_7181.
5) dTMP => dTDP. ATP + dTMP <=> ADP + dTDP (R02094, EC 2.7.4.9). Catalysed by dTMP kinase: KALB_7893.
6) dTDP <=> dTTP. ATP + dTDP <=> ADP + dTTP (R02093, EC 2.7.4.6). Catalysed by nucleoside-diphosphate kinase: KALB_1596, KALB_690.

[Reaction sequence 3]
1) IMP => Xanthosine 5'-phosphate. IMP + NAD+ + H2O <=> Xanthosine 5'-phosphate + NADH + H+ (R01130, EC 1.1.1.205). Catalysed by IMP dehydrogenase: KALB_8147, KALB_8148.
2) Xanthosine 5'-phosphate => GMP. ATP + Xanthosine 5'-phosphate + Ammonia <=> AMP + Diphosphate + GMP (R01230, EC 6.3.5.2). Catalysed by GMP synthase (glutamine-hydrolysing): KALB_4090, KALB_8142. Alternatively: ATP + Xanthosine 5'-phosphate + L-Glutamine + H2O <=> AMP + Diphosphate + GMP + L-Glutamate (R01231, EC 6.3.5.2). Catalysed by GMP synthase (glutamine-hydrolysing): KALB_4090, KALB_8142.
3) GMP <=> GDP. ATP + GMP <=> ADP + GDP (R00332, EC 2.7.4.8). Catalysed by guanylate kinase: KALB_2760.
4) GDP <=> GTP. ATP + GDP <=> ADP + GTP (R00330, EC 2.7.4.6). Catalysed by nucleoside-diphosphate kinase: KALB_1596, KALB_690.

[Reaction sequence 4]
1) UMP <=> UDP. ATP + UMP <=> ADP + UDP (R00158, EC 2.7.4.22). Catalysed by uridylate kinase: KALB_7298.
2) UDP <=> UTP. ATP + UDP <=> ADP + UTP (R00156, EC 2.7.4.6). Catalysed by nucleoside-diphosphate kinase: KALB_1596, KALB_690.
3) UTP => CTP. ATP + UTP + Ammonia <=> ADP + Orthophosphate + CTP (R00571, EC 6.3.4.2). Catalysed by CTP synthase: KALB_6436. Alternatively: ATP + UTP + L-Glutamine + H2O <=> ADP + Orthophosphate + CTP + L-Glutamate (R00573, EC 6.3.4.2). Catalysed by CTP synthase: KALB_6436.
4) CTP <=> CDP. ATP + CDP <=> ADP + CTP (R00570, EC 2.7.4.6). Catalysed by nucleoside-diphosphate kinase: KALB_1596, KALB_690.

[Reaction sequence 5 (genes listed for only part of it)]
1) AMP => IMP. Reaction R00181. No gene is listed for this step.
2) IMP => Inosine. IMP + H2O <=> Inosine + Orthophosphate (R01126, EC 3.1.3.5). Catalysed by 5'-nucleotidase: KALB_177, KALB_4468; 5'-nucleotidase: KALB_563.
3) From the substrate of step 1: AMP => Adenosine. AMP + H2O <=> Adenosine + Orthophosphate (R00183, EC 3.1.3.5). Catalysed by 5'-nucleotidase: KALB_177, KALB_4468; 5'-nucleotidase: KALB_563.
4) Adenosine => Inosine. Adenosine + H2O <=> Inosine + Ammonia (R01560, EC 3.5.4.4). Catalysed by adenosine deaminase: KALB_8015; purine-nucleoside/S-methyl-5'-thioadenosine phosphorylase / adenosine deaminase: KALB_7107.
5) Inosine <=> Hypoxanthine. Inosine + Orthophosphate <=> Hypoxanthine + alpha-D-Ribose 1-phosphate (R01863, EC 2.4.2.1). Catalysed by purine-nucleoside phosphorylase: KALB_7989; purine-nucleoside/S-methyl-5'-thioadenosine phosphorylase / adenosine deaminase: KALB_7107.
6) Hypoxanthine => Xanthine. Hypoxanthine + NAD+ + H2O <=> Xanthine + NADH + H+ (R01768, EC 1.17.1.4). Catalysed by xanthine dehydrogenase YagR molybdenum-binding subunit: KALB_5624; xanthine dehydrogenase YagS FAD-binding subunit: KALB_5623; xanthine dehydrogenase YagT iron-sulfur-binding subunit: KALB_5622.
7) Xanthine => Urate. Xanthine + NAD+ + H2O <=> Urate + NADH + H+ (R02103, EC 1.17.1.4). Catalysed by xanthine dehydrogenase YagR molybdenum-binding subunit: KALB_5624; xanthine dehydrogenase YagS FAD-binding subunit: KALB_5623; xanthine dehydrogenase YagT iron-sulfur-binding subunit: KALB_5622.

[Reaction sequence 6]
1) IMP => N6-(1,2-Dicarboxyethyl)-AMP. GTP + IMP + L-Aspartate <=> GDP + Orthophosphate + N6-(1,2-Dicarboxyethyl)-AMP (R01135, EC 6.3.4.4). Catalysed by adenylosuccinate synthase: KALB_8594.
2) N6-(1,2-Dicarboxyethyl)-AMP => AMP. N6-(1,2-Dicarboxyethyl)-AMP <=> Fumarate + AMP (R01083, EC 4.3.2.2). Catalysed by adenylosuccinate lyase: KALB_8571.
3) AMP <=> ADP. ATP + AMP <=> 2 ADP (R00127, EC 2.7.4.3). Catalysed by adenylate kinase: KALB_8202.
4) ADP <=> ATP. ATP + NDP <=> ADP + Nucleoside triphosphate (R00331, EC 2.7.4.6). Catalysed by nucleoside-diphosphate kinase: KALB_1596, KALB_690.

[Reaction sequence 7]
1) GMP => Guanosine. GMP + H2O <=> Guanosine + Orthophosphate (R01227, EC 3.1.3.5). Catalysed by 5'-nucleotidase: KALB_177, KALB_4468; 5'-nucleotidase: KALB_563.
2) Guanosine <=> Guanine. Guanosine + Orthophosphate <=> Guanine + alpha-D-Ribose 1-phosphate (R02147, EC 2.4.2.1). Catalysed by purine-nucleoside phosphorylase: KALB_7989; purine-nucleoside/S-methyl-5'-thioadenosine phosphorylase / adenosine deaminase: KALB_7107.
3) Guanine => Xanthine. Guanine + H2O <=> Xanthine + Ammonia (R01676, EC 3.5.4.3). Catalysed by guanine deaminase: KALB_4512.
4) Xanthine => Urate. Reaction R02103 (KALB_5624, KALB_5623, KALB_5622), as in step 7 of reaction sequence 5.

[Further reactions]
* Adenine <=> AMP. AMP + Diphosphate <=> Adenine + 5-Phospho-alpha-D-ribose 1-diphosphate (R00190, EC 2.4.2.7). Catalysed by adenine phosphoribosyltransferase: KALB_6601.
* Adenine => Hypoxanthine. Adenine + H2O <=> Hypoxanthine + Ammonia (R01244, EC 3.5.4.2). Catalysed by adenine deaminase: KALB_1360.
* Hypoxanthine => IMP. IMP + Diphosphate <=> Hypoxanthine + 5-Phospho-alpha-D-ribose 1-diphosphate (R01132, EC 2.4.2.8). Catalysed by hypoxanthine phosphoribosyltransferase: KALB_360.
* GMP => IMP. IMP + Ammonia + NADP+ <=> GMP + NADPH + H+ (R01134, EC 1.7.1.7). Catalysed by GMP reductase: KALB_883.
* dGTP => Deoxyguanosine. dGTP + H2O <=> Deoxyguanosine + Triphosphate (R01856, EC 3.1.5.1). Catalysed by dGTPase: KALB_1725, KALB_3744.
* dGMP => Deoxyguanosine. dGMP + H2O <=> Deoxyguanosine + Orthophosphate (R01968, EC 3.1.3.5). Catalysed by 5'-nucleotidase: KALB_177, KALB_4468; 5'-nucleotidase: KALB_563.
* Deoxyguanosine <=> Guanine. Deoxyguanosine + Orthophosphate <=> Guanine + 2-Deoxy-D-ribose 1-phosphate (R01969, EC 2.4.2.1). Catalysed by purine-nucleoside phosphorylase: KALB_7989.
* Guanine => GMP. GMP + Diphosphate <=> Guanine + 5-Phospho-alpha-D-ribose 1-diphosphate (R01229, EC 2.4.2.8). Catalysed by hypoxanthine phosphoribosyltransferase: KALB_360.
* dGMP <=> dGDP. ATP + dGMP <=> ADP + dGDP (R02090, EC 2.7.4.8). Catalysed by guanylate kinase: KALB_2760.
* Cytosine => Uracil. Cytosine + H2O <=> Uracil + Ammonia (R00974, EC 3.5.4.1). Catalysed by cytosine/creatinine deaminase: KALB_3986; cytosine/creatinine deaminase: KALB_936.
* Uracil => UMP. UMP + Diphosphate <=> Uracil + 5-Phospho-alpha-D-ribose 1-diphosphate (R00966, EC 2.4.2.9). Catalysed by uracil phosphoribosyltransferase: KALB_8002; pyrimidine operon attenuation protein / uracil phosphoribosyltransferase: KALB_2750.
* UMP => Uridine. UMP + H2O <=> Uridine + Orthophosphate (R00963, EC 3.1.3.5). Catalysed by 5'-nucleotidase: KALB_177, KALB_4468; 5'-nucleotidase: KALB_563.
* Uridine => UMP. ATP + Uridine <=> ADP + UMP (R00964, EC 2.7.1.48). Catalysed by uridine kinase: KALB_2701, KALB_6512.
* Uridine => UMP. GTP + Uridine <=> GDP + UMP (R00968, EC 2.7.1.48). Catalysed by uridine kinase: KALB_2701, KALB_6512.
* Uridine => Uracil. Uridine + H2O <=> Uracil + D-Ribose (R01080, EC 3.2.2.3). Catalysed by inosine/uridine nucleosidase: KALB_6377.
* CMP => Cytidine. CMP + H2O <=> Cytidine + Orthophosphate (R00511, EC 3.1.3.5). Catalysed by 5'-nucleotidase: KALB_177, KALB_4468; 5'-nucleotidase: KALB_563.
* Cytidine => CMP. ATP + Cytidine <=> ADP + CMP (R00513, EC 2.7.1.48). Catalysed by uridine kinase: KALB_2701, KALB_6512.
* CMP <=> CDP. ATP + CMP <=> ADP + CDP (R00512, EC 2.7.4.25). Catalysed by CMP/dCMP kinase: KALB_2872.
* Cytidine => CMP. GTP + Cytidine <=> GDP + CMP (R00517, EC 2.7.1.48). Catalysed by uridine kinase: KALB_2701, KALB_6512.
* Cytidine => Uridine. Cytidine + H2O <=> Uridine + Ammonia (R01878, EC 3.5.4.5). Catalysed by cytidine deaminase: KALB_8023.
* dUMP => dUDP. ATP + dUMP <=> ADP + dUDP (R02098, EC 2.7.4.9). Catalysed by dTMP kinase: KALB_7893.
* dUMP => Deoxyuridine. dUMP + H2O <=> Deoxyuridine + Orthophosphate (R02102, EC 3.1.3.5). Catalysed by 5'-nucleotidase: KALB_177, KALB_4468; 5'-nucleotidase: KALB_563.
* Deoxyuridine => dUMP. ATP + Deoxyuridine <=> ADP + dUMP (R02099, EC 2.7.1.21). Catalysed by thymidine kinase: KALB_4410.
* dCMP => Deoxycytidine. dCMP + H2O <=> Deoxycytidine + Orthophosphate (R01664, EC 3.1.3.5). Catalysed by 5'-nucleotidase: KALB_177, KALB_4468; 5'-nucleotidase: KALB_563.
* dCMP <=> dCDP. ATP + dCMP <=> ADP + dCDP (R01665, EC 2.7.4.25). Catalysed by CMP/dCMP kinase: KALB_2872.
* Deoxycytidine => Deoxyuridine. Deoxycytidine + H2O <=> Deoxyuridine + Ammonia (R02485, EC 3.5.4.5). Catalysed by cytidine deaminase: KALB_8023.
* dCTP => dUTP. dCTP + H2O <=> dUTP + Ammonia (R02325, EC 3.5.4.13). Catalysed by dCTP deaminase: KALB_8658.
* dTMP => Thymidine. dTMP + H2O <=> Thymidine + Orthophosphate (R01569, EC 3.1.3.5). Catalysed by 5'-nucleotidase: KALB_177, KALB_4468; 5'-nucleotidase: KALB_563.
* Thymidine => dTMP. ATP + Thymidine <=> ADP + dTMP (R01567, EC 2.7.1.21). Catalysed by thymidine kinase: KALB_4410.
* Thymidine <=> Thymine. Thymidine + Orthophosphate <=> Thymine + 2-Deoxy-D-ribose 1-phosphate (R01570, EC 2.4.2.4). Catalysed by thymidine phosphorylase: KALB_8022.
* dTTP => dTMP. dTTP + H2O <=> dTMP + Diphosphate (R11323, EC 3.6.1.-). Catalysed by nucleoside triphosphate pyrophosphatase: KALB_7967.
* Inosine => Hypoxanthine. Inosine + H2O <=> Hypoxanthine + D-Ribose (R01770, EC 3.2.2.2). Catalysed by inosine/uridine nucleosidase: KALB_6377.
* Adenosine <=> AMP. ATP + Adenosine <=> ADP + AMP (R00185, EC 2.7.1.20). Catalysed by adenosine kinase: KALB_1961.
* Adenosine <=> Adenine. Adenosine + Orthophosphate <=> Adenine + alpha-D-Ribose 1-phosphate (R01561, EC 2.4.2.1). Catalysed by purine-nucleoside phosphorylase: KALB_7989; purine-nucleoside/S-methyl-5'-thioadenosine phosphorylase / adenosine deaminase: KALB_7107.
* Xanthine => Xanthosine 5'-phosphate. Xanthosine 5'-phosphate + Diphosphate <=> Xanthine + 5-Phospho-alpha-D-ribose 1-diphosphate (R02142, EC 2.4.2.8). Catalysed by hypoxanthine phosphoribosyltransferase: KALB_360.
* Xanthosine 5'-phosphate => Xanthosine. Xanthosine 5'-phosphate + H2O <=> Xanthosine + Orthophosphate (R02719, EC 3.1.3.5). Catalysed by 5'-nucleotidase: KALB_177, KALB_4468; 5'-nucleotidase: KALB_563.
* Xanthosine <=> Xanthine. Xanthosine + Orthophosphate <=> Xanthine + alpha-D-Ribose 1-phosphate (R02297, EC 2.4.2.1). Catalysed by purine-nucleoside phosphorylase: KALB_7989.
* UTP => UMP. UTP + H2O <=> UMP + Diphosphate (R00662, EC 3.6.1.-). Catalysed by nucleoside triphosphate pyrophosphatase: KALB_7967.
* CTP => CMP. CTP + H2O <=> CMP + Diphosphate (R00515, EC 3.6.1.-). Catalysed by nucleoside triphosphate pyrophosphatase: KALB_7967.
* XTP => Xanthosine 5'-phosphate. XTP + H2O <=> Xanthosine 5'-phosphate + Diphosphate (R02720, EC 3.6.1.66). Catalysed by XTP/dITP diphosphohydrolase: KALB_1259.
* dIDP <=> dITP. ATP + dIDP <=> ADP + dITP (R03530, EC 2.7.4.6). Catalysed by nucleoside-diphosphate kinase: KALB_1596, KALB_690.
* dITP => 2'-Deoxyinosine 5'-phosphate. dITP + H2O <=> 2'-Deoxyinosine 5'-phosphate + Diphosphate (R03531, EC 3.6.1.66). Catalysed by XTP/dITP diphosphohydrolase: KALB_1259.
* 2'-Deoxyinosine 5'-phosphate => Deoxyinosine. 2'-Deoxyinosine 5'-phosphate + H2O <=> Deoxyinosine + Orthophosphate (R12958, EC 3.1.3.5). Catalysed by 5'-nucleotidase: KALB_177, KALB_4468; 5'-nucleotidase: KALB_563.
* Deoxyinosine <=> Hypoxanthine. Deoxyinosine + Orthophosphate <=> Hypoxanthine + 2-Deoxy-D-ribose 1-phosphate (R02748, EC 2.4.2.1). Catalysed by purine-nucleoside phosphorylase: KALB_7989.
* IDP <=> ITP. ATP + IDP <=> ADP + ITP (R00722, EC 2.7.4.6). Catalysed by nucleoside-diphosphate kinase: KALB_1596, KALB_690.
* dAMP <=> dADP. ATP + dAMP <=> ADP + dADP (R01547, EC 2.7.4.3). Catalysed by adenylate kinase: KALB_8202.
* dAMP => Deoxyadenosine. dAMP + H2O <=> Deoxyadenosine + Orthophosphate (R02088, EC 3.1.3.5). Catalysed by 5'-nucleotidase: KALB_177, KALB_4468; 5'-nucleotidase: KALB_563.
* Deoxyadenosine => Deoxyinosine. Deoxyadenosine + H2O <=> Deoxyinosine + Ammonia (R02556, EC 3.5.4.4). Catalysed by adenosine deaminase: KALB_8015.
* Deoxyadenosine <=> Adenine. Deoxyadenosine + Orthophosphate <=> Adenine + 2-Deoxy-D-ribose 1-phosphate (R02557, EC 2.4.2.1). Catalysed by purine-nucleoside phosphorylase: KALB_7989.

The pathway described above: Nucleotide metabolism - Kutzneria albida
KEGG pathway kal01232
Class: Pathway map

[Modules complete in this genome]
* Adenine ribonucleotide biosynthesis, IMP => ADP,ATP (M00049)
* Guanine ribonucleotide biosynthesis, IMP => GDP,GTP (M00050)
* Pyrimidine ribonucleotide biosynthesis, UMP => UDP/UTP,CDP/CTP (M00052)
* Deoxyribonucleotide biosynthesis, ADP/GDP/CDP/UDP => dATP/dGTP/dCTP/dUTP (M00053)
* Pyrimidine deoxyribonucleotide biosynthesis, UDP => dTTP (M00938)
* Guanine ribonucleotide degradation, GMP => Urate (M00959)
* Adenine ribonucleotide degradation, AMP => Urate (M00958)
